AGORA2 Staphylococcus aureus subsp aureus 112808A: Aminosugar metabolism
Organism: Staphylococcus aureus subsp aureus 112808A
13 reactions and 16 genes.

1. N-Acetylneuraminate lyase (ACNML), EC 4.1.3.3
   N-acetylneuraminate -> N-acetyl-D-mannosamine + Pyruvate  (cytosol)
   Genes: M140OLGA_RS06860

2. N-Acetyl-D-Mannosamine Kinase (AMANK), EC 2.7.1.60
   N-acetyl-D-mannosamine + ATP -> N-acetyl-D-mannosamine 6-phosphate(2-) + ADP + H+  (cytosol)
   Genes: M140OLGA_RS06855

3. N-acetylmannosamine 6-phosphate epimerase (AMANAPEr), EC 5.1.3.9
   N-acetyl-D-mannosamine 6-phosphate(2-) <-> N-acetyl-D-glucosamine 6-phosphate(2-)  (cytosol)
   Genes: M140OLGA_RS06845

4. N-Acetylglucosamine-6-Phosphate Deacetylase (AGDC), EC 3.5.1.25
   N-acetyl-D-glucosamine 6-phosphate(2-) + H2O -> Acetate + D-Glucosamine 6-phosphate  (cytosol)
   Genes: M140OLGA_RS06030

5. Glucosamine-6-Phosphate Deaminase (G6PDA), EC 3.5.99.6
   D-Glucosamine 6-phosphate + H2O -> D-Fructose 6-phosphate + Ammonium  (cytosol)
   Genes: M140OLGA_RS13755

6. Glutamine-Fructose-6-Phosphate Transaminase (GF6PTA), EC 2.6.1.16
   D-Fructose 6-phosphate + L-glutamine -> D-Glucosamine 6-phosphate + L-glutamate  (cytosol)
   Genes: 1137132.3.2408.peg

7. UDP-N-acetyl-D-glucosamine 2-epimerase (Hydrolysis) (UAG2EMA), EC 3.2.1.183, 5.1.3.14, 5.1.3.7
   H2O + UDP-N-acetyl-alpha-D-glucosamine(2-) <-> N-acetyl-D-mannosamine + H+ + UDP  (cytosol)
   Genes: M140OLGA_RS05130 or M140OLGA_RS08575 or M140OLGA_RS08620

8. UDP-N-Acetylglucosamine Diphosphorylase (UAGDP), EC 2.7.7.23
   N-Acetyl-D-glucosamine 1-phosphate + H+ + UTP -> Diphosphate + UDP-N-acetyl-alpha-D-glucosamine(2-)  (cytosol)
   Genes: 1137132.3.2436_5_4.peg

9. UDP-N-acetylglucosamine 2-epimerase (UAG2E), EC 5.1.3.14
   UDP-N-acetyl-alpha-D-glucosamine(2-) <-> UDP-N-acetyl-D-mannosamine  (cytosol)
   Genes: M140OLGA_RS08620 or M140OLGA_RS05130 or M140OLGA_RS08575

10. beta-1,4-N-acetylmannosaminyltransferase (UACMAMAT), EC 2.4.1.187
   UDP-N-acetyl-D-mannosamine + Undecaprenyl diphospho N-acetyl-glucosamine <-> N-Acetyl-beta-D-mannosaminyl-1,4-N-acetyl-D- glucosaminyldiphosphoundecaprenol + H+ + UDP  (cytosol)
   Genes: M140OLGA_RS05710

11. UDP-N-acetyl-D-mannosamine oxidoreductase (UACMAMO), EC 1.1.1.336
   H2O + 2 NAD+ + UDP-N-acetyl-D-mannosamine -> 3 H+ + 2 NADH + UDP-N-acetyl-D-mannosaminouronate  (cytosol)
   Genes: M140OLGA_RS08580

12. UDP-N-Acetylglucosamine 4-Epimerase (UAG4E), EC 5.1.3.7
   UDP-N-acetyl-alpha-D-glucosamine(2-) <-> UDP-N-acetyl-D-galactosamine(2-)  (cytosol)
   Genes: M140OLGA_RS08585 or M140OLGA_RS08750

13. UDP-N-acetylglucosamine 1-carboxyvinyltransferase (EC 2.5.1.7) (UAGCVT_r)
   Phosphoenolpyruvate + UDP-N-acetyl-alpha-D-glucosamine(2-) <-> phosphate + UDP-N-acetyl-3-O-(1-carboxyvinyl)-D-glucosamine  (cytosol)
   Genes: M140OLGA_RS05185 or M140OLGA_RS05070

Genes: M140OLGA_RS06860, M140OLGA_RS06030, M140OLGA_RS06845, M140OLGA_RS06855, M140OLGA_RS13755, 1137132.3.2408.peg, M140OLGA_RS05710, M140OLGA_RS08580, M140OLGA_RS08620, M140OLGA_RS05130, M140OLGA_RS08575, M140OLGA_RS08585, M140OLGA_RS08750, M140OLGA_RS05185, M140OLGA_RS05070, 1137132.3.2436_5_4.peg